Campylobacter jejuni subsp. jejuni CF93-6 (ModelSEED/ProjectNotebooks): Ubiquinone and other terpenoid-quinone biosynthesis
Organism: Campylobacter jejuni subsp. jejuni
15 reactions and 10 genes.
The model file names no subsystems; reactions are grouped by the subsystem or pathway that their identifiers have in BiGG, VMH, KEGG or MetaCyc, so a group may be only a fragment of its pathway.

1. chorismate pyruvate-lyase (4-hydroxybenzoate-forming), EC 4.1.3.40
   Chorismate → Pyruvate + 4-Hydroxybenzoate  (cytosol)
   Genes: GAP

2. Hydroxybenzoate octaprenyltransferase, EC 2.5.1.-, 2.5.1.39
   Farnesylfarnesylgeraniol + 4-Hydroxybenzoate → 3-Octaprenyl-4-hydroxybenzoate + PPi  (cytosol)
   Genes: peg_1301

3. Octaprenyl-hydroxybenzoate decarboxylase, EC 4.1.1.-
   3-Octaprenyl-4-hydroxybenzoate + H+ → CO2 + 2-Octaprenylphenol  (cytosol)
   Genes: peg_958 or peg_533

4. rxn03394, EC 1.14.13.-
   2-Octaprenylphenol + O2 + NADPH + H+ → H2O + NADP + 2-Octaprenyl-6-hydroxyphenol  (cytosol)
   Genes: GAP

5. 2-octaprenyl-6-hydroxyphenol methylase, EC 2.1.1.222
   S-Adenosyl-L-methionine + 2-Octaprenyl-6-hydroxyphenol ⇌ S-Adenosyl-homocysteine + H+ + 2-Octaprenyl-6-methoxyphenol  (cytosol)
   Genes: INITIAL

6. 3-demethylubiquinone-9 3-o-methyltransferase, EC 2.1.1.64
   2-Octaprenyl-3-methyl-5-hydroxy-6-methoxy-1,4-benzoquinone + S-Adenosyl-L-methionine ⇌ Ubiquinone-8 + S-Adenosyl-homocysteine  (cytosol)
   Genes: GAP

7. L-Tyrosine:2-oxoglutarate aminotransferase, EC 2.6.1.1, 2.6.1.5, 2.6.1.57
   2-Oxoglutarate + L-Tyrosine ⇌ L-Glutamate + p-hydroxyphenylpyruvate  (cytosol)
   Genes: peg_338 or peg_339 or peg_337 or peg_601

8. Chorismate hydroxymutase, EC 5.4.4.2, 5.4.99.6
   Chorismate ⇌ Isochorismate  (cytosol)
   Genes: GAP

9. 2-succinyl-5-enolpyruvyl-6-hydroxy-3-cyclohexene-1-carboxylate, EC 2.2.1.9
   2-Oxoglutarate + Isochorismate + H+ → CO2 + 2-Succinyl-5-enolpyruvyl-6-hydroxy-3-cyclohexene-1-carboxylate  (cytosol)
   Genes: GAP

10. 2-succinyl-6-hydroxy-2,4-cyclohexadiene-1-carboxylate synthase, EC 4.2.99.20
   2-Succinyl-5-enolpyruvyl-6-hydroxy-3-cyclohexene-1-carboxylate → Pyruvate + SHCHC  (cytosol)
   Genes: GAP

11. O-succinylbenzoate-CoA synthase, EC 4.2.1.113
   SHCHC → H2O + Succinylbenzoate  (cytosol)
   Genes: GAP

12. O-Succinylbenzoate:CoA ligase (AMP-forming), EC 6.2.1.26
   ATP + CoA + Succinylbenzoate + H+ → AMP + Succinylbenzoyl-CoA + PPi  (cytosol)
   Genes: GAP

13. rxn03397, EC 2.1.1.201
   S-Adenosyl-L-methionine + 2-Octaprenyl-6-methoxy-1,4-benzoquinone → 2-Octaprenyl-3-methyl-6-methoxy-1,4-benzoquinone + S-Adenosyl-homocysteine + H+  (cytosol)
   Genes: peg_608

14. 2-Octaprenyl-3-methyl-6-methoxy-1,4-benzoquinone ,NADPH2:oxygen, EC 1.14.13.-
   2-Octaprenyl-3-methyl-6-methoxy-1,4-benzoquinone + O2 + NADPH → 2-Octaprenyl-3-methyl-5-hydroxy-6-methoxy-1,4-benzoquinone + H2O + NADP  (cytosol)
   Genes: GAP

15. rxn04674, EC 2.1.1.163
   S-Adenosyl-L-methionine + Demethylphylloquinone → Vitamin K1 + S-Adenosyl-homocysteine + H+  (cytosol)
   Genes: peg_608

Genes: GAP, peg_338, peg_339, peg_337, peg_601, peg_1301, peg_958, peg_533, peg_608, INITIAL